Organism: Rattus norvegicus
Category: Metabolic

Summary:
A triglyceride (TG, triacylglycerol, TAG, or triacylglyceride) is an ester derived from glycerol and three fatty acids. Triglycerides are the main constituents of body fat in humans and other animals, as well as vegetable fat. They are also present in the blood to enable the bidirectional transference of adipose fat and blood glucose from the liver, and are a major component of human skin oils (Wikipedia). De novo biosynthesis of triglycerides is also known as the phosphatidic acid pathway, and it is mainly associated with the liver and adipose tissue. All membrane-localized enzymes are coloured dark green in the image. First, dihydroxyacetone phosphate (or glycerone phosphate) from glycolysis is used by the cytosolic enzyme glycerol-3-phosphate dehydrogenase [NAD(+)] to synthesize sn-glycerol 3-phosphate. Second, the mitochondrial outer membrane enzyme glycerol-3-phosphate acyltransferase esterifies an acyl-group to the sn-1 position of sn-glycerol 3-phosphate to form 1-acyl-sn-glycerol 3-phosphate (lysophosphatidic acid or LPA). The next three steps are localized to the endoplasmic reticulum membrane. The enzyme 1-acyl-sn-glycerol-3-phosphate acyltransferase converts LPA into phosphatidic acid (1,2-diacyl-sn-glycerol 3-phosphate) by esterifying an acyl-group to the sn-2 position of the glycerol backbone. Next, magnesium-dependent phosphatidate phosphatase catalyzes the conversion of phosphatidic acid into diacylglycerol. Last, the enzyme diacylglycerol O-acyltransferase synthesizes triacylglycerol from diacylglycerol and a fatty acyl-CoA.

Reactions:
1. NADH + Dihydroxyacetone phosphate + Hydrogen Ion => NAD + Glycerol 3-phosphate; catalysed by Glycerol-3-phosphate dehydrogenase [NAD(+)], cytoplasmic (Gpd1l)
2. Decanoyl-CoA + Glycerol 3-phosphate => Coenzyme A + LPA(10:0/0:0); catalysed by Glycerol-3-phosphate acyltransferase 2, mitochondrial (Gpat2)
3. Transport: LPA(10:0/0:0) [Mitochondrial Outer Membrane] => LPA(10:0/0:0) [Endoplasmic Reticulum Membrane]
4. Palmityl-CoA + LPA(10:0/0:0) => Coenzyme A + PA(10:0/16:0); catalysed by 1-acylglycerol-3-phosphate O-acyltransferase 1
5. Water + PA(10:0/16:0) => DG(10:0/16:0/0:0) + Phosphate; catalysed by Lipin 2
6. DG(10:0/16:0/0:0) + Lauroyl-CoA => Coenzyme A + TG(10:0/16:0/12:0); catalysed by Diacylglycerol O-acyltransferase (Dgat1)

Linked pathways:
Glycolysis via Dihydroxyacetone phosphate

Proteins:
Glycerol-3-phosphate dehydrogenase [NAD(+)] (Gpd1l, D3ZAP9); Glycerol-3-phosphate acyltransferase 2, mitochondrial (Gpat2, D3ZI76); 1-acylglycerol-3-phosphate O-acyltransferase 1; Lipin 2; Diacylglycerol O-acyltransferase 1 (Dgat1, Q9ERM3)

Metabolites:
Coenzyme A; DG(10:0/16:0/0:0); Decanoyl-CoA; Dihydroxyacetone phosphate; Glycerol 3-phosphate; Hydrogen Ion; LPA(10:0/0:0); Lauroyl-CoA; NAD; NADH; PA(10:0/16:0); Palmityl-CoA; Phosphate; TG(10:0/16:0/12:0); Water

Pathway: De Novo Triacylglycerol Biosynthesis TG(10:0/16:0/12:0) (SMP0104782, PW105823)